One subsystem of 2702.95 (emmamglass/bacterialvaginosis_interactions), a genome-scale metabolic model of Gardnerella vaginalis: 16 reactions and 11 genes.
The model file names no subsystems; reactions are grouped by the subsystem or pathway that their identifiers have in BiGG, VMH, KEGG or MetaCyc, so a group may be only a fragment of its pathway.
Gene identifiers with a prefix, such as caba:SBC2_45820, appear to be sequence matches in KEGG and can belong to other species.

1. cardiolipin synthase, EC 2.7.8.-
   2 Phosphatidylglycerol ⇌ Glycerol + Cardiolipin  (cytosol)
   Genes: caba:SBC2_45820 or rix:RO1_27020

2. Cdp-Diacylglycerol:Phosphatidylglycerol 3-Phosphatidyltransferase, EC 2.7.8.-
   CDP-diacylglycerol + Phosphatidylglycerol ⇌ Cardiolipin + CMP + H+  (cytosol)
   Genes: sij:SCIP_0709 or frp:AX769_01730

3. Glycerophosphodiester phosphodiesterase (Glycerophosphoethanolamine), EC 3.1.4.2, 3.1.4.46
   Glycerophosphoethanolamine + H2O → Aminoethanol + H+ + Glycerol-3-phosphate  (cytosol)
   Genes: rup:DTQ70_21015

4. CDPdiacylglycerol:sn-glycerol-3-phosphate 3-phosphatidyltransferase, EC 2.7.8.5
   Glycerol-3-phosphate + CDP-diacylglycerol ⇌ CMP + Phosphatidylglycerophosphate + H+  (cytosol)
   Genes: sij:SCIP_0670 or sij:SCIP_0777

5. 1.1.1.8-RXN, EC 1.1.1.94
   NAD + Glycerol-3-phosphate ⇌ NADH + H+ + Glycerone-phosphate  (cytosol)
   Genes: bang:BBAG_0165

6. Glycerol-3-Phosphate Dehydrogenase (Nad(P)+)-(Nadp), EC 1.1.1.94
   NADP + Glycerol-3-phosphate ⇌ NADPH + H+ + Glycerone-phosphate  (cytosol)
   Genes: bang:BBAG_0165

7. CTP:sn-glycerol-3-phosphate cytidylyltransferase, EC 2.7.7.39
   CTP + Glycerol-3-phosphate ⇌ CDPglycerol + PPi  (cytosol)

8. Phosphatidylglycerol cholinephosphohydrolase, EC 3.1.4.3
   Phosphatidylglycerol + H2O ⇌ H+ + Glycerol-3-phosphate + 1,2-Diacyl-sn-glycerol  (cytosol)

9. Phosphatidylethanolamine Ethanolaminephosphohydrolase, EC 3.1.4.3
   H2O + Phosphatidylethanolamine ⇌ H+ + Phosphoethanolamine + 1,2-Diacyl-sn-glycerol  (cytosol)

10. Sn-Glycero-3-Phosphocholine Glycerophosphohydrolase, EC 3.1.4.2, 3.1.4.46
   Glycerophosphocholine + H2O → Choline + H+ + Glycerol-3-phosphate  (cytosol)
   Genes: rup:DTQ70_21015

11. Phsophatidyl-L-serine carboxy-lyase, EC 4.1.1.65
   ps_BS + H+ ⇌ CO2 + Phosphatidylethanolamine  (cytosol)
   Genes: tth:TT_C0815

12. S-Adenosyl-L-methionine:phosphatidylethanolamine N-methyltransferase, EC 2.1.1.17
   Phosphatidylethanolamine + S-Adenosyl-L-methionine ⇌ Phosphatidyl-N-methylethanolamine + S-Adenosyl-homocysteine + H+  (cytosol)
   Genes: dmi:Desmer_1875

13. S-Adenosyl-L-Methionine:Phosphatidyl-N-Dimethylethanolamine N-Methyltransferase, EC 2.1.1.71
   Phosphatidyl-N-dimethylethanolamine + S-Adenosyl-L-methionine ⇌ Lecithin + S-Adenosyl-homocysteine + H+  (cytosol)
   Genes: dmi:Desmer_1875

14. Phosphatidyl-N-Methylethanolamine N-Methyltransferase, EC 2.1.1.71
   S-Adenosyl-L-methionine + Phosphatidyl-N-methylethanolamine ⇌ S-Adenosyl-homocysteine + H+ + Phosphatidyl-N-dimethylethanolamine  (cytosol)
   Genes: dmi:Desmer_1875

15. CTP:phosphatidate cytidyltransferase, EC 2.7.7.41
   CTP + 1,2-diacyl-sn-glycerol 3-phosphate ⇌ PPi + CDP-diacylglycerol  (cytosol)
   Genes: pdo:PSDT_0781

16. CDPdiacylglycerol phosphatidylhydrolase, EC 3.6.1.26
   H2O + CDP-diacylglycerol ⇌ CMP + 2 H+ + 1,2-diacyl-sn-glycerol 3-phosphate  (cytosol)

Genes: sij:SCIP_0670, sij:SCIP_0777, caba:SBC2_45820, rix:RO1_27020, pdo:PSDT_0781, sij:SCIP_0709, frp:AX769_01730, rup:DTQ70_21015, bang:BBAG_0165, dmi:Desmer_1875, tth:TT_C0815

Subsystem: Glycerophospholipid metabolism